One subsystem of Path2Models BMID000000141204, a genome-scale metabolic model of Staphylococcus epidermidis (strain ATCC 35984 / RP62A): 16 reactions and 20 genes.
The model assigns no subsystems; reactions are grouped by the KEGG pathway of their KEGG reaction, so a group may be only a fragment of its pathway. Arrows are two-way because the pipeline did not curate directions.

1. L-Glutamate:ammonia ligase (ADP-forming), EC 6.3.1.2
   H(+) + L-glutamine zwitterion + ADP + phosphate ⇌ NH4(+) + ATP + L-glutamate  (intracellular)
   Genes: SERP0876 or MetaCyc_GJJB_902_MONOMER
   KEGG R00253

2. L-Glutamate:NADP+ oxidoreductase (transaminating), EC 1.4.1.13
   H(+) + 2-oxoglutarate + L-glutamine zwitterion + NADPH ⇌ NADP(+) + 2 L-glutamate  (intracellular)
   Genes: SERP0109 or SERP0546 or MetaCyc_GJJB_2118_MONOMER or MetaCyc_GJJB_108_MONOMER
   KEGG R00114

3. L-glutamate:NAD+ oxidoreductase (transaminating), EC 1.4.1.14
   H(+) + NADH(2-) + 2-oxoglutarate + L-glutamine zwitterion ⇌ NAD(+) + 2 L-glutamate  (intracellular)
   Genes: SERP0109 or SERP0546 or MetaCyc_GJJB_2118_MONOMER
   KEGG R00093

4. L-glutamate:NAD+ oxidoreductase (deaminating), EC 1.4.1.2, 1.4.1.3, 1.4.1.4
   H2O + NAD(+) + L-glutamate ⇌ H(+) + NADH(2-) + NH4(+) + 2-oxoglutarate  (intracellular)
   Genes: SERP0546 or SERP0109 or MetaCyc_GJJB_569_MONOMER
   KEGG R00243

5. L-Glutamate:NADP+ oxidoreductase (deaminating), EC 1.4.1.13, 1.4.1.2, 1.4.1.3, 1.4.1.4
   H2O + NADP(+) + L-glutamate ⇌ H(+) + NH4(+) + 2-oxoglutarate + NADPH  (intracellular)
   Genes: SERP0109 or SERP0546 or MetaCyc_GJJB_2118_MONOMER or MetaCyc_GJJB_108_MONOMER
   KEGG R00248

6. L-glutamate:ferredoxin oxidoreductase (transaminating), EC 1.4.7.1
   2 H(+) + 2 reduced ferredoxin + 2-oxoglutarate + L-glutamine zwitterion ⇌ 2 oxidized ferredoxin + 2 L-glutamate  (intracellular)
   Genes: MetaCyc_GJJB_2118_MONOMER
   KEGG R00021

7. nitrite:ferredoxin oxidoreductase, EC 1.7.7.2
   nitrite + 2 oxidized ferredoxin + H2O ⇌ 2 reduced ferredoxin + nitrate  (intracellular)
   Genes: SERP1984 or SERP1985 or SERP1986 or SERP1987
   KEGG R00791

8. Ammonia:ferredoxin oxidoreductase, EC 1.7.7.1
   7 H(+) + nitrite + 6 reduced ferredoxin ⇌ NH4(+) + 6 oxidized ferredoxin + 2 H2O  (intracellular)
   Genes: SERP1989 or SERP1990
   KEGG R00790

9. NIRBD-RXN.c, EC 1.6.6.-, 1.7.1.4
   5 H(+) + 3 NADH(2-) + nitrite ⇌ NH4(+) + 2 H2O + 3 NAD(+)  (intracellular)
   Genes: SERP1989 or SERP1990
   KEGG R00787

10. nitrite:NAD+ oxidoreductase, EC 1.17.3.2, 1.7.1.1, 1.7.1.2
   H(+) + NADH(2-) + nitrate ⇌ nitrite + H2O + NAD(+)  (intracellular)
   Genes: SERP1984 or SERP1985 or SERP1986 or SERP1987
   KEGG R00794

11. nitrite:acceptor oxidoreductase, EC 1.7.99.4
   nitrite + H2O + an oxidized electron acceptor ⇌ nitrate + AH2  (intracellular)
   Genes: SERP1984 or SERP1985 or SERP1986 or SERP1987 or MetaCyc_GJJB_2062_MONOMER or MetaCyc_GJJB_2061_MONOMER or MetaCyc_GJJB_2063_MONOMER or MetaCyc_GJJB_2064_MONOMER
   KEGG R00798

12. nitrite:NADP+ oxidoreductase, EC 1.7.1.1, 1.7.1.2, 1.7.1.3
   H(+) + nitrate + NADPH ⇌ nitrite + H2O + NADP(+)  (intracellular)
   Genes: SERP1984 or SERP1985 or SERP1986 or SERP1987
   KEGG R00796

13. Nitrite reductase (NAD(P)H), EC 1.7.1.4
   5 H(+) + nitrite + 3 NADPH ⇌ NH4(+) + 2 H2O + 3 NADP(+)  (intracellular)
   Genes: SERP1989 or SERP1990 or MetaCyc_GJJB_2066_MONOMER or MetaCyc_GJJB_2067_MONOMER
   KEGG R00789

14. Carbon-dioxide:ammonia ligase (ADP-forming,carbamate-phosphorylating), EC 6.3.4.16
   3 H(+) + carbamoyl phosphate(2-) + 2 ADP + phosphate ⇌ CO(2) + NH4(+) + H2O + 2 ATP  (intracellular)
   Genes: SERP2352
   KEGG R00149

15. ammonia:ferricytochrome-c oxidoreductase, EC 1.7.2.2
   6 H(+) + nitrite + 6 ferrocytochrome c ⇌ NH4(+) + 2 H2O + 6 ferricytochrome c  (intracellular)
   Genes: SERP1989 or SERP1990
   KEGG R05712

16. ATP:carbamate phosphotransferase, EC 2.7.2.2, 6.3.4.16
   ATP + carbamate ⇌ carbamoyl phosphate(2-) + ADP  (intracellular)
   Genes: SERP2352
   KEGG R01395

Genes: SERP0109, SERP0546, MetaCyc_GJJB_2118_MONOMER, MetaCyc_GJJB_108_MONOMER, MetaCyc_GJJB_569_MONOMER, SERP0876, MetaCyc_GJJB_902_MONOMER, SERP1984, SERP1985, SERP1986, SERP1987, MetaCyc_GJJB_2062_MONOMER, MetaCyc_GJJB_2061_MONOMER, MetaCyc_GJJB_2063_MONOMER, MetaCyc_GJJB_2064_MONOMER, SERP1989, SERP1990, MetaCyc_GJJB_2066_MONOMER, MetaCyc_GJJB_2067_MONOMER, SERP2352

Subsystem: Nitrogen metabolism